bin_169 (David-Lee86/min-com-choc): rhamnogalacturonan type I degradation II (bacteria)
Organism: an organism or community that the file does not name
3 reactions and 2 genes.

1. RG-lyase
   a rhamnogalacturonan type I + H2O → [rhamnogalacturonan I oligosaccharide]-α-L-rhamnose + 4-deoxy-4,5-unsaturated α-D-galactopyranosyluronate-[rhamnogalacturonan I oligosaccharide]  (cytosol)

2. YesX
   4-deoxy-4,5-unsaturated α-D-galactopyranosyluronate-[rhamnogalacturonan I oligosaccharide] → 2-O-(4-deoxy-β-L-threo-hex-4-enopyranuronosyl)-α-L-rhamnopyranose + α-D-galacturonate-[rhamnogalacturonan I oligosaccharide]  (cytosol)

3. 2-O-(4-deoxy-beta-L-threo-hex-4-enopyranuronosyl)-alpha-L-rhamnopyranose hydrolase
   2-O-(4-deoxy-β-L-threo-hex-4-enopyranuronosyl)-α-L-rhamnopyranose + H2O → 4-deoxy-L-threo-hex-4-enopyranuronate + L-Rhamnose  (cytosol)
   Genes: (bin_169_contig59_23822_24142_-) or (bin_169_contig59_23004_23726_-)